NP_bin_35_pep (JianfengLiu1/Biohydrogen_GEMs_iMeta): Purine and Pyrimidine Biosynthesis
Organism: an organism or community that the file does not name
24 reactions and 20 genes.
The model file names no subsystems; reactions are grouped by the subsystem or pathway that their identifiers have in BiGG, VMH, KEGG or MetaCyc, so a group may be only a fragment of its pathway.

reaction | equation | compartment | EC | gene rule | PMID
Adenylosuccinate synthase | L-Aspartate + GTP + IMP => N6-(1,2-Dicarboxyethyl)-AMP + GDP + 2 H+ + Phosphate | cytosol | 6.3.4.4 | NP_bin_35_GM000685 | -
Adenylsuccinate lyase | N6-(1,2-Dicarboxyethyl)-AMP <=> AMP + Fumarate | cytosol | 4.3.2.2 | NP_bin_35_GM001589 | -
Adenylosuccinate lyase | (S)-2-[5-Amino-1-(5-phospho-D-ribosyl)imidazole-4-carboxamido]succinate <=> 5-Amino-1-(5-Phospho-D-ribosyl)imidazole-4-carboxamide + Fumarate | cytosol | 4.3.2.2 | NP_bin_35_GM001589 | -
Phosphoribosylaminoimidazolecarboxamide formyltransferase | 10-Formyltetrahydrofolate + 5-Amino-1-(5-Phospho-D-ribosyl)imidazole-4-carboxamide <=> 5-Formamido-1-(5-phospho-D-ribosyl)imidazole-4-carboxamide + 5,6,7,8-Tetrahydrofolate | cytosol | 2.1.2.3 | NP_bin_35_GM002437 | -
IMP cyclohydrolase | H2O + IMP <=> 5-Formamido-1-(5-phospho-D-ribosyl)imidazole-4-carboxamide | cytosol | 2.1.2.3, 3.5.4.10 | - | -
Phosphoribosylglycinamide formyltransferase | 10-Formyltetrahydrofolate + N1-(5-Phospho-D-ribosyl)glycinamide <=> N2-Formyl-N1-(5-phospho-D-ribosyl)glycinamide + H+ + 5,6,7,8-Tetrahydrofolate | cytosol | 2.1.2.2 | NP_bin_35_GM001008 | -
Phosphoribosylformylglycinamidine synthase | ATP + N2-Formyl-N1-(5-phospho-D-ribosyl)glycinamide + L-Glutamine + H2O => ADP + 2-(Formamido)-N1-(5-phospho-D-ribosyl)acetamidine + L-Glutamate + 2 H+ + Phosphate | cytosol | 6.3.5.3 | NP_bin_35_GM000595 | -
Phosphoribosylaminoimidazole synthase | ATP + 2-(Formamido)-N1-(5-phospho-D-ribosyl)acetamidine => ADP + 5-amino-1-(5-phospho-D-ribosyl)imidazole + H+ + Phosphate | cytosol | 6.3.3.1 | NP_bin_35_GM001009 | -
Aspartate carbamoyltransferase | L-Aspartate + Carbamoyl phosphate => N-Carbamoyl-L-aspartate + H+ + Phosphate | cytosol | 2.1.3.2 | NP_bin_35_GM000402 or NP_bin_35_GM001455 | -
Dihydroorotase | (S)-Dihydroorotate + H2O <=> N-Carbamoyl-L-aspartate + H+ | cytosol | 3.5.2.3 | NP_bin_35_GM000403 | -
CTP synthase (glutamine) | ATP + L-Glutamine + H2O + UTP => ADP + CTP + L-Glutamate + 2 H+ + Phosphate | cytosol | 6.3.4.2 | NP_bin_35_GM001456 | -
Dihydoorotic acid dehydrogenase (quinone8) | (S)-Dihydroorotate + Ubiquinone-8 => Orotate + Ubiquinol-8 | cytosol | - | NP_bin_35_GM002419 | -
Orotate phosphoribosyltransferase | Orotidine 5'-phosphate + Diphosphate <=> Orotate + 5-Phospho-alpha-D-ribose 1-diphosphate | cytosol | 2.4.2.10 | - | -
Glutamine phosphoribosyldiphosphate amidotransferase | L-Glutamine + H2O + 5-Phospho-alpha-D-ribose 1-diphosphate => L-Glutamate + Diphosphate + 5-Phospho-beta-D-ribosylamine | cytosol | 2.4.2.14 | NP_bin_35_GM001453 | -
Phosphoribosylglycinamide synthase | ATP + Glycine + 5-Phospho-beta-D-ribosylamine <=> ADP + N1-(5-Phospho-D-ribosyl)glycinamide + H+ + Phosphate | cytosol | 6.3.4.13 | NP_bin_35_GM001006 or NP_bin_35_GM001007 | -
GAR transformylase-T | ATP + Formate + N1-(5-Phospho-D-ribosyl)glycinamide => ADP + N2-Formyl-N1-(5-phospho-D-ribosyl)glycinamide + H+ + Phosphate | cytosol | 2.1.2.- | NP_bin_35_GM001008 | -
Dihydroorotic acid (menaquinone-8) | (S)-Dihydroorotate + Menaquinone 8 => Menaquinol 8 + Orotate | cytosol | - | NP_bin_35_GM002418 and NP_bin_35_GM002419 | -
Dihydoorotic acid dehydrogenase  irreversible | (S)-Dihydroorotate + O2 => Hydrogen peroxide + Orotate | cytosol | 1.3.99.11 | NP_bin_35_GM002419 | -
IMP dehydrogenase | H2O + IMP + NAD+ => H+ + NADH + Xanthosine 5'-phosphate | cytosol | 1.1.1.205 | NP_bin_35_GM002289 | -
GMP synthase | ATP + Ammonium + Xanthosine 5'-phosphate => AMP + GMP + 2 H+ + Diphosphate | cytosol | 6.3.5.2 | NP_bin_35_GM002468 | -
Guanylate kinase  GMPdATP | DATP + GMP <=> DADP + GDP | cytosol | 2.7.4.8 | NP_bin_35_GM000735 | -
GMP synthase | ATP + L-Glutamine + H2O + Xanthosine 5'-phosphate => AMP + L-Glutamate + GMP + 2 H+ + Diphosphate | cytosol | 6.3.5.2 | NP_bin_35_GM002468 | -
Orotidine-5'-phosphate decarboxylase | H+ + Orotidine 5'-phosphate => CO2 + UMP | cytosol | 4.1.1.23 | NP_bin_35_GM000404 | -
Phosphoribosylaminoimidazolesuccinocarboxamide synthase | 5-amino-1-(5-phospho-D-ribosyl)imidazole-4-carboxylate + L-Aspartate + ATP => (S)-2-[5-Amino-1-(5-phospho-D-ribosyl)imidazole-4-carboxamido]succinate + ADP + H+ + Phosphate | cytosol | 6.3.2.6 | NP_bin_35_GM002704 | -